Lactobacillus mucosae strain KHPC15 (Tjmoutinho/Lactobacillus): Glycine, serine and threonine metabolism
Organism: Limosilactobacillus mucosae
14 reactions and 19 genes.
The model file names no subsystems; reactions are grouped by the subsystem or pathway that their identifiers have in BiGG, VMH, KEGG or MetaCyc, so a group may be only a fragment of its pathway.

1. ATP:L-aspartate 4-phosphotransferase, EC 2.7.2.4
   ATP + L-Aspartate <=> ADP + 4-Phospho-L-aspartate  (cytosol)
   Genes: 97478_._22_._peg_._578

2. L-Aspartate-4-semialdehyde:NADP+ oxidoreductase (phosphorylating), EC 1.2.1.11
   NADPH + H+ + 4-Phospho-L-aspartate => NADP + Phosphate + L-Aspartate4-semialdehyde  (cytosol)
   Genes: 97478_._22_._peg_._571 or 97478_._22_._peg_._571

3. L-Homoserine:NAD+ oxidoreductase, EC 1.1.1.3
   NAD + L-Homoserine <=> NADH + H+ + L-Aspartate4-semialdehyde  (cytosol)
   Genes: 97478_._22_._peg_._1506 or 97478_._22_._peg_._1506

4. L-Homoserine:NADP+ oxidoreductase, EC 1.1.1.3
   NADP + L-Homoserine <=> NADPH + H+ + L-Aspartate4-semialdehyde  (cytosol)
   Genes: 97478_._22_._peg_._1506 or 97478_._22_._peg_._1506

5. ATP:(R)-glycerate 3-phosphotransferase, EC 2.7.1.31
   ATP + Glycerate <=> ADP + H+ + 3-Phosphoglycerate  (cytosol)
   Genes: 97478_._22_._peg_._1765

6. 3-Phospho-D-glycerate:NAD+ 2-oxidoreductase, EC 1.1.1.95
   NAD + 3-Phosphoglycerate <=> NADH + H+ + 3-Phosphonooxypyruvate  (cytosol)
   Genes: 97478_._22_._peg_._1529 or 97478_._22_._peg_._1530 or 97478_._22_._peg_._661

7. 3-Phosphoserine:2-oxoglutarate aminotransferase, EC 2.6.1.52
   2-Oxoglutarate + phosphoserine <=> L-Glutamate + 3-Phosphonooxypyruvate  (cytosol)
   Genes: 97478_._22_._peg_._660

8. ATP:L-homoserine O-phosphotransferase, EC 2.7.1.39
   ATP + L-Homoserine <=> ADP + H+ + O-Phospho-L-homoserine  (cytosol)
   Genes: 97478_._22_._peg_._1505

9. O-phospho-L-homoserine phosphate-lyase (adding water;L-threonine-forming), EC 4.2.3.1, 4.2.99.2
   H2O + O-Phospho-L-homoserine => Phosphate + L-Threonine  (cytosol)
   Genes: 97478_._22_._peg_._1507

10. L-threonine acetaldehyde-lyase (glycine-forming), EC 4.1.2.5
   L-Threonine <=> Glycine + Acetaldehyde  (cytosol)
   Genes: 97478_._22_._peg_._1437 or 97478_._22_._peg_._1438

11. L-Arginine:glycine amidinotransferase, EC 2.1.4.1
   Glycine + L-Arginine <=> Ornithine + Glycocyamine  (cytosol)
   Genes: 97478_._22_._peg_._1850

12. rxn12191, EC 1.1.1.-, 1.1.1.1
   NADP + Choline <=> NADPH + H+ + Betaine aldehyde  (cytosol)
   Genes: 97478_._22_._peg_._1251 or 97478_._22_._peg_._1442 or 97478_._22_._peg_._309 or 97478_._22_._peg_._535 or 97478_._22_._peg_._905

13. choline dehydrogenase, EC 1.1.1.1
   NAD + Choline <=> NADH + H+ + Betaine aldehyde  (cytosol)
   Genes: 97478_._22_._peg_._1251 or 97478_._22_._peg_._1442 or 97478_._22_._peg_._309 or 97478_._22_._peg_._535 or 97478_._22_._peg_._905

14. S-aminomethyldihydrolipoylprotein:(6S)-tetrahydrofolate aminomethyltransferase (ammonia-forming), EC 2.1.2.10
   Tetrahydrofolate + S-Aminomethyldihydrolipoylprotein => NH3 + 5-10-Methylenetetrahydrofolate + Dihydrolipolprotein  (cytosol)
   Genes: 97478_._22_._peg_._1382

Genes: 97478_._22_._peg_._578, 97478_._22_._peg_._1765, 97478_._22_._peg_._1506, 97478_._22_._peg_._571, 97478_._22_._peg_._1505, 97478_._22_._peg_._1850, 97478_._22_._peg_._1251, 97478_._22_._peg_._1442, 97478_._22_._peg_._309, 97478_._22_._peg_._535, 97478_._22_._peg_._905, 97478_._22_._peg_._1507, 97478_._22_._peg_._1529, 97478_._22_._peg_._1530, 97478_._22_._peg_._661, 97478_._22_._peg_._1382, 97478_._22_._peg_._1437, 97478_._22_._peg_._1438, 97478_._22_._peg_._660